One subsystem of RA9 (SystemsBioinformatics/pub-data), a genome-scale metabolic model of Pseudomonas putida KT2440: 6 reactions and 8 genes.

1. D-alanine:D-alanine ligase;D-alanine--D-alanine ligase;D-alaninemdashD-alanine ligase;D-alanine-D-alanine ligase, EC 6.3.2.4
   ATP + 2 D-alanine -> ADP + D-alanyl-D-alanine + H+ + phosphate  (system)
   Genes: PP_1339 or PP_4346 or PP_5673

2. glutamate racemase, EC 5.1.1.3
   L-glutamate <-> D-glutamate  (system)
   Genes: PP_0736

3. UDP-N-acetylmuramoylalanine--D-glutamate ligase;UDP-N-acetylmuramoyl-L-alaninemdashD-glutamate ligase, EC 6.3.2.9
   ATP + UDP-N-acetyl-alpha-D-muramoyl-L-alanine + D-glutamate -> ADP + H+ + phosphate + UDP-N-acetyl-alpha-D-muramoyl-L-alanyl-D-glutamate  (system)
   Genes: PP_1335

4. UDP-N-acetylglucosamine 1-carboxyvinyltransferase;UDP-N-acetylglucosamine enolpyruvyl transferase, EC 2.5.1.7
   phosphoenolpyruvate + UDP-N-acetyl-alpha-D-glucosamine -> phosphate + UDP-N-acetyl-alpha-D-glucosamine-enolpyruvate  (system)
   Genes: PP_0964

5. UDP-N-acetylenolpyruvoylglucosamine reductase;UDP-N-acetylenolpyruvylglucosamine reductase, EC 1.3.1.98
   NADPH + H+ + UDP-N-acetyl-alpha-D-glucosamine-enolpyruvate -> NADP+ + UDP-N-acetyl-alpha-D-muramate  (system)
   Genes: PP_1904

6. UDP-N-acetylmuramate--L-alanine ligase;UDP-N-acetylmuramoyl--L-alanine ligase;UDP-N-acetylmuramatemdashL-alanine ligase, EC 6.3.2.8
   ATP + L-alanine + UDP-N-acetyl-alpha-D-muramate -> ADP + UDP-N-acetyl-alpha-D-muramoyl-L-alanine + H+ + phosphate  (system)
   Genes: PP_1338

Subsystem: UDP-N-acetylmuramoyl-pentapeptide biosynthesis II (lysine-containing)